Alternate Carbon Metabolism in an organism or community that the file does not name
Subsystem of ModelinRefCondition_lipidAds_c (bgoli/cbmpy-dev), a genome-scale metabolic model of an organism or community that the file does not name. It holds 19 reactions.
The model file names no subsystems; reactions are grouped by the subsystem or pathway that their identifiers have in BiGG, VMH, KEGG or MetaCyc, so a group may be only a fragment of its pathway.

reaction | equation | compartment | EC | gene rule | PMID
UDPglucose--hexose-1-phosphate uridylyltransferase | alpha-D-Galactose 1-phosphate + UDPglucose <=> UDPgalactose + D-Glucose 1-phosphate | cytosol | 2.7.7.12 | - | -
phosphoglucomutase | D-Glucose 1-phosphate <=> D-Glucose 6-phosphate | cytosol | 5.4.2.2, 5.4.2.5, 5.4.2.8 | - | -
UDPglucose 4-epimerase | UDPglucose <=> UDPgalactose | cytosol | 5.1.3.2 | - | -
lacaldehyde reductase (S-propane-1,2-diol forming) | H+ + NADH + L-Lactaldehyde <=> NAD+ + (S)-Propane-1,2-diol | cytosol | 1.1.1.77 | - | -
D-fructokinase // D-fructose(D-mannose)kinase // fructokinase // fructokinase (phosphorylating) | ATP + D-Fructose => ADP + H+ + D-Fructose 6-phosphate | cytosol | 2.7.1.1, 2.7.1.4 | - | -
mannose-6-phosphate isomerase | D-Mannose 6-phosphate <=> D-Fructose 6-phosphate | cytosol | 5.3.1.8 | - | -
phosphopentomutase | alpha-D-Ribose 1-phosphate <=> alpha-D-Ribose 5-phosphate | cytosol | 5.4.2, 5.4.2.2, 5.4.2.7 | - | -
Phosphoglycolate phosphatase | H2O + 2-Phosphoglycolate => Phosphate + Glycolate | cytosol | 3.1.3.18 | - | -
phosphomannomutase | D-Mannose 1-phosphate <=> D-Mannose 6-phosphate | cytosol | 5.4.2.8 | - | -
Deoxyribokinase | ATP + Deoxyribose => ADP + H+ + 2-Deoxy-D-ribose 5-phosphate | cytosol | 2.7.1.15 | - | -
deoxyribose-phosphate aldolase | 2-Deoxy-D-ribose 5-phosphate => Acetaldehyde + Glyceraldehyde 3-phosphate | cytosol | 4.1.2.4 | - | -
alcohol dehydrogenase (glycerol) | H+ + NADH + D-Glyceraldehyde <=> NAD+ + Glycerol | cytosol | 1.1.1.21, 1.1.1.72 | - | -
Glycerol dehydrogenase | NAD+ + Glycerol => H+ + NADH + Dihydroxyacetone | cytosol | 1.1.1.6 | - | -
glycerol kinase | ATP + Glycerol => ADP + H+ + Glycerol 3-phosphate | cytosol | 2.7.1.30 | - | -
glycerol-3-phosphate dehydrogenase (NAD) | NAD+ + Glycerol 3-phosphate <=> H+ + NADH + Dihydroxyacetone phosphate | cytosol | 1.1.1.94 | - | -
Phosphofructokinase (2) | ATP + D-Tagatose 6-phosphate => ADP + H+ + D-Tagatose 1,6-biphosphate | cytosol | 2.7.1.11, 2.7.1.144, 2.7.1.56 | - | -
Cytidine hydrolase | H2O + Cytidine => Cytosine + D-Ribose | cytosol | 3.2.2.3, 3.2.2.8 | - | -
ribokinase | ATP + D-Ribose => ADP + H+ + alpha-D-Ribose 5-phosphate | cytosol | 2.7.1.15 | - | -
tartronate semialdehyde reductase | H+ + NADH + 2-Hydroxy-3-oxopropanoate <=> NAD+ + (R)-Glycerate | cytosol | 1.1.1, 1.1.1.60 | - | -